One subsystem of GCA_002959915.1 (dienerlab/2026_strain_course), a genome-scale metabolic model of an organism or community that the file does not name: 35 reactions and 6 genes.

- H2O + ATP => Phosphate + H+ + ADP in the cytosol. ATP phosphohydrolase (protein-secreting) (EC 7.1.2.2), encoded by PPDE01000003_1_160. KEGG R00086; MetaNetX MNXR96131.
- H2O + NAD => 2 H+ + AMP + Nicotinamide ribonucleotide in the cytosol. NAD+ phosphohydrolase (EC 3.6.1.23, 3.6.1.9), encoded by PPDE01000010_1_65. KEGG R00103; MetaNetX MNXR101861.
- ATP + 2'-Deoxy-5-hydroxymethylcytidine-5'-diphosphate <=> ADP + 2'-Deoxy-5-hydroxymethylcytidine-5'-triphosphate in the cytosol. ATP:2'-deoxy-5-hydroxymethylcytidine-5'-diphosphate phosphotransferase (EC 2.7.4.6), no gene assigned. KEGG R00139; MetaNetX MNXR106405.
- ATP + UDP <=> ADP + UTP in the cytosol. ATP:UDP phosphotransferase (EC 2.7.4.6), no gene assigned. KEGG R00156; MetaNetX MNXR101935.
- H2O + UTP => PPi + 2 H+ + UMP in the cytosol. Uridine triphosphate pyrophosphohydrolase (EC 3.6.1.23, 3.6.1.9), encoded by PPDE01000010_1_65. KEGG R00662; MetaNetX MNXR102055.
- H2O + FAD => 2 H+ + AMP + FMN in the cytosol. FAD nucleotidohydrolase (EC 3.6.1.23, 3.6.1.9), encoded by PPDE01000010_1_65. KEGG R00160; MetaNetX MNXR99209.
- H2O + UDP-glucose => 2 H+ + UMP + Glucose-1-phosphate in the cytosol. UDP-glucose glucophosphohydrolase (EC 3.6.1.23, 3.6.1.9), encoded by PPDE01000010_1_65. MetaNetX MNXR105070.
- ATP + GDP <=> ADP + GTP in the cytosol. ATP:GDP phosphotransferase (EC 2.7.4.6), no gene assigned. KEGG R00330; MetaNetX MNXR96119.
- ATP + NDP <=> ADP + NTP in the cytosol. ATP:nucleoside-diphosphate phosphotransferase (EC 2.7.4.6), no gene assigned. KEGG R00331; MetaNetX MNXR106478.
- H2O + GTP => PPi + 2 H+ + GMP in the cytosol. GTP diphosphohydrolase (diphosphate-forming) (EC 3.6.1.23, 3.6.1.9), encoded by PPDE01000010_1_65. KEGG R00426; MetaNetX MNXR102052.
- H2O + 3-phosphoadenylylsulfate => 2 H+ + Adenosine 3-5-bisphosphate + Sulfate in the cytosol. 3'-phosphoadenylyl-sulfate sulfohydrolase (EC 3.6.1.23, 3.6.1.9), encoded by PPDE01000010_1_65. KEGG R00507; MetaNetX MNXR102378.
- ATP + CDP <=> ADP + CTP in the cytosol. ATP:CDP phosphotransferase (EC 2.7.4.6), no gene assigned. KEGG R00570; MetaNetX MNXR101936.
- ATP + IDP <=> ADP + ITP in the cytosol. ATP:IDP phosphotransferase (EC 2.7.4.6), no gene assigned. KEGG R00722; MetaNetX MNXR101941.
- H2O + ITP => PPi + 2 H+ + IMP in the cytosol. Inosine 5'-triphosphate pyrophosphohydrolase (EC 3.6.1.23, 3.6.1.9), encoded by PPDE01000010_1_65. KEGG R00720; MetaNetX MNXR102056.
- ATP + dTDP <=> ADP + TTP in the cytosol. ATP:dTDP phosphotransferase (EC 2.7.4.6), no gene assigned. KEGG R02093; MetaNetX MNXR101937.
- H2O + XTP => PPi + 2 H+ + XMP in the cytosol. XTP pyrophosphohydrolase (EC 3.6.1.23, 3.6.1.9), encoded by PPDE01000010_1_65. KEGG R02720; MetaNetX MNXR102051.
- H2O + Deamido-NAD => 2 H+ + AMP + Nicotinate ribonucleotide in the cytosol. Deamino-NAD+ nucleotidohydrolase (EC 3.6.1.23, 3.6.1.9), encoded by PPDE01000010_1_65. KEGG R03004; MetaNetX MNXR97624.
- H2O + Dephospho-CoA => 2 H+ + AMP + Phosphopantetheine in the cytosol. Dephospho-CoA nucleotidohydrolase (EC 3.6.1.23, 3.6.1.9), encoded by PPDE01000010_1_65. KEGG R03036; MetaNetX MNXR97763.
- ATP + dIDP <=> ADP + dITP in the cytosol. ATP:dIDP phosphotransferase (EC 2.7.4.6), no gene assigned. KEGG R03530; MetaNetX MNXR101934.
- H2O + dITP => PPi + 2 H+ + dIMP in the cytosol. 2'-Deoxyinosine-5'-triphosphate pyrophosphohydrolase (EC 3.6.1.23, 3.6.1.9), encoded by PPDE01000010_1_65. KEGG R03531; MetaNetX MNXR102050.
- H2O + Dinucleotide => 2 Mononucleotide in the cytosol. Dinucleotide nucleotidohydrolase (EC 3.6.1.23, 3.6.1.9), encoded by PPDE01000010_1_65. KEGG R00056; MetaNetX MNXR106363.
- ATP + Deoxynucleoside phosphate <=> ADP + Deoxynucleoside diphosphate in the cytosol. ATP:deoxynucleoside-phosphate phosphotransferase (EC 2.7.4.25, 2.7.4.14, 2.7.4.13), encoded by PPDE01000008_1_226.
- H2O + 6-Thioinosine-5'-triphosphate => PPi + H+ + 6-Thioinosine 5'-monophosphate in the cytosol. inosine triphosphate pyrophosphatase (EC 3.6.1.23, 3.6.1.9), encoded by PPDE01000010_1_65. KEGG R08243; MetaNetX MNXR111800.
- ATP + dADP <=> ADP + dATP in the cytosol. ATP:dADP phosphotransferase (EC 2.7.4.6), no gene assigned. KEGG R01137; MetaNetX MNXR101940.
- H2O + dGTP => PPi + 2 H+ + dGMP in the cytosol. 2'-Deoxyguanosine 5'-triphosphate diphosphohydrolase (EC 3.6.1.23, 3.6.1.9), encoded by PPDE01000010_1_65. KEGG R01855; MetaNetX MNXR102049.
- H+ + ATP + dGMP <=> ADP + dGDP in the cytosol. ATP:(d)GMP phosphotransferase (EC 2.7.4.8), encoded by PPDE01000008_1_238. KEGG R02090; MetaNetX MNXR97320.
- ATP + dGDP <=> ADP + dGTP in the cytosol. ATP:dGDP phosphotransferase (EC 2.7.4.6), no gene assigned. KEGG R01857; MetaNetX MNXR96118.
- H2O + dUTP => PPi + 2 H+ + dUMP in the cytosol. dUTP nucleotidohydrolase (EC 3.6.1.23, 3.6.1.9), encoded by PPDE01000010_1_65. KEGG R02100; MetaNetX MNXR97822.
- ATP + dCDP <=> ADP + dCTP in the cytosol. ATP:dCDP phosphotransferase (EC 2.7.4.6), no gene assigned. KEGG R02326; MetaNetX MNXR101939.
- ATP + dUDP <=> ADP + dUTP in the cytosol. ATP:dUDP phosphotransferase (EC 2.7.4.6), no gene assigned. KEGG R02331; MetaNetX MNXR101938.
- ADP + trdrd => H2O + dADP + trdox in the cytosol. 2'-Deoxyadenosine 5'-diphosphate:oxidized-thioredoxin 2'-oxidoreductase (EC 1.17.4.1), encoded by PPDE01000003_1_86 and PPDE01000003_1_87. KEGG R02017; MetaNetX MNXR104060.
- H2O + trdox + 2'-Deoxyribonucleoside diphosphate <=> trdrd + Ribonucleoside diphosphate in the cytosol. 2'-Deoxyribonucleoside diphosphate:oxidized-thioredoxin 2'-oxidoreductase (EC 1.17.4.1), encoded by PPDE01000003_1_86 and PPDE01000003_1_87. KEGG R04294; MetaNetX MNXR108790.
- GDP + trdrd => H2O + dGDP + trdox in the cytosol. 2'-Deoxyguanosine 5'-diphosphate:oxidized-thioredoxin 2'-oxidoreductase (EC 1.17.4.1), encoded by PPDE01000003_1_86 and PPDE01000003_1_87. KEGG R02019; MetaNetX MNXR104062.
- UDP + trdrd => H2O + dUDP + trdox in the cytosol. 2'-Deoxyuridine 5'-diphosphate:oxidized-thioredoxin 2'-oxidoreductase (EC 1.17.4.1), encoded by PPDE01000003_1_86 and PPDE01000003_1_87. KEGG R02018; MetaNetX MNXR104066.
- CDP + trdrd => H2O + dCDP + trdox in the cytosol. 2'-Deoxycytidine diphosphate:oxidized-thioredoxin 2'-oxidoreductase (EC 1.17.4.1), encoded by PPDE01000003_1_86 and PPDE01000003_1_87. KEGG R02024; MetaNetX MNXR104064.

Subsystem: pyrimidine deoxyribonucleotides de novo biosynthesis III